One subsystem of Path2Models BMID000000142350, a genome-scale metabolic model of Megamonas hypermegale ART12/1: 5 reactions and 7 genes.
The model assigns no subsystems; reactions are grouped by the KEGG pathway of their KEGG reaction, so a group may be only a fragment of its pathway. Arrows are two-way because the pipeline did not curate directions.

- H2O + NADP(+) + L-glutamate <=> H(+) + NH4(+) + 2-oxoglutarate + NADPH in the intracellular. L-Glutamate:NADP+ oxidoreductase (deaminating) (EC 1.4.1.13, 1.4.1.2, 1.4.1.3, 1.4.1.4), encoded by MHY_24380 or MHY_04760 or MHY_22670 or MHY_28010. KEGG R00248.
- H2O + NAD(+) + L-glutamate <=> H(+) + NADH(2-) + NH4(+) + 2-oxoglutarate in the intracellular. L-glutamate:NAD+ oxidoreductase (deaminating) (EC 1.4.1.2, 1.4.1.3, 1.4.1.4), encoded by MHY_24380 or MHY_04760 or MHY_22670 or MHY_28010. KEGG R00243.
- H(+) + ADP + phosphate + UDP-N-acetylmuramoyl-L-alanyl-D-glutamate(4-) <=> UDP-N-acetylmuramoyl-L-alaninate(3-) + ATP + D-glutamate in the intracellular. UDP-N-acetylmuramoyl-L-alanine:D-glutamate ligase(ADP-forming) (EC 6.3.2.9), encoded by MHY_14450. KEGG R02783.
- L-glutamate <=> D-glutamate in the intracellular. glutamate racemase (EC 5.1.1.3), encoded by MHY_24990. KEGG R00260.
- H(+) + UDP-N-acetylmuramoyl-L-alaninate(3-) + ADP + phosphate <=> ATP + L-alanine zwitterion + UDP-N-acetyl-alpha-D-muramate in the intracellular. UDP-N-acetylmuramate:L-alanine ligase (ADP-forming) (EC 6.3.2.8), encoded by MHY_14420. KEGG R03193.

Genes: MHY_24380, MHY_04760, MHY_22670, MHY_28010, MHY_14420, MHY_14450, MHY_24990

Subsystem: D-Glutamine and D-glutamate metabolism